GCA_042849935.1 (dienerlab/2026_strain_course): L-cysteine biosynthesis III (from L-homocysteine)
Organism: an organism or community that the file does not name
6 reactions and 14 genes.

reaction | equation | compartment | EC | gene rule | PMID
L-cystathionine cysteine-lyase (deaminating; 2-oxobutanoate-forming) | H2O + Cystathionine → NH3 + 2-Oxobutyrate + L-Cysteine | cytosol | 4.4.1.1, 4.4.1.28 | BAABZL010000001_1_1858 or BAABZL010000001_1_2180 or BAABZL010000001_1_2343 or BAABZL010000001_1_2603 or BAABZL010000001_1_3591 or BAABZL010000001_1_3595 or BAABZL010000001_1_4588 or BAABZL010000001_1_4590 or BAABZL010000001_1_5362 or BAABZL010000001_1_5589 or BAABZL010000001_1_5822 | -
L-Cysteine hydrogen-sulfide-lyase (deaminating; pyruvate-forming) | H2O + L-Cysteine → H+ + Pyruvate + NH3 + H2S | cytosol | 4.4.1.1, 4.4.1.28 | BAABZL010000001_1_1441 or BAABZL010000001_1_1858 or BAABZL010000001_1_2180 or BAABZL010000001_1_2343 or BAABZL010000001_1_2603 or BAABZL010000001_1_3591 or BAABZL010000001_1_3595 or BAABZL010000001_1_4588 or BAABZL010000001_1_4590 or BAABZL010000001_1_5362 or BAABZL010000001_1_5589 or BAABZL010000001_1_5822 or BAABZL010000001_1_636 or BAABZL010000001_1_97 | -
L-Cystine L-Cysteine-lyase (deaminating) | H2O + L-Cystine ⇌ Pyruvate + NH3 + Thiocysteine | cytosol | 4.4.1.1, 4.4.1.28 | BAABZL010000001_1_1441 or BAABZL010000001_1_1858 or BAABZL010000001_1_2180 or BAABZL010000001_1_2343 or BAABZL010000001_1_2603 or BAABZL010000001_1_3591 or BAABZL010000001_1_3595 or BAABZL010000001_1_4588 or BAABZL010000001_1_4590 or BAABZL010000001_1_5362 or BAABZL010000001_1_5589 or BAABZL010000001_1_5822 or BAABZL010000001_1_636 or BAABZL010000001_1_97 | -
Selenomethionine methanethiol-lyase (deaminating) | H2O + Selenomethionine ⇌ NH3 + 2-Oxobutyrate + Methaneselenol | cytosol | 4.4.1.1, 4.4.1.28 | BAABZL010000001_1_1858 or BAABZL010000001_1_2180 or BAABZL010000001_1_2343 or BAABZL010000001_1_2603 or BAABZL010000001_1_3591 or BAABZL010000001_1_3595 or BAABZL010000001_1_4588 or BAABZL010000001_1_4590 or BAABZL010000001_1_5362 or BAABZL010000001_1_5589 or BAABZL010000001_1_5822 | -
Selenocystathionine Lysteine-lyase (deaminating) | H2O + Selenocystathionine ⇌ NH3 + 2-Oxobutyrate + Selenocysteine | cytosol | 4.4.1.1, 4.4.1.28 | BAABZL010000001_1_1858 or BAABZL010000001_1_2180 or BAABZL010000001_1_2343 or BAABZL010000001_1_2603 or BAABZL010000001_1_3591 or BAABZL010000001_1_3595 or BAABZL010000001_1_4588 or BAABZL010000001_1_4590 or BAABZL010000001_1_5362 or BAABZL010000001_1_5589 or BAABZL010000001_1_5822 | -
2-Aminobut-2-enoate aminohydrolase (spontaneous) | H2O + 2-Aminobut-2-enoate → NH3 + 2-Oxobutyrate | cytosol | 4.4.1.1, 4.4.1.28 | BAABZL010000001_1_1858 or BAABZL010000001_1_2180 or BAABZL010000001_1_2343 or BAABZL010000001_1_2603 or BAABZL010000001_1_3591 or BAABZL010000001_1_3595 or BAABZL010000001_1_4588 or BAABZL010000001_1_4590 or BAABZL010000001_1_5362 or BAABZL010000001_1_5589 or BAABZL010000001_1_5822 | -